A KEGG organism pathway
Organism: Penicillium oxalicum (Eukaryotes > Fungi > Ascomycetes > Eurotiomycetes)
Derived from the reference map by orthology, which does not show that the pathway is active here.
Only part of this genome's gene assignments is listed here. (part 3 of 3)

[Further reactions]
* sn-Glycerol 3-phosphate <=> Glycerone phosphate. sn-Glycerol 3-phosphate + NAD+ <=> Glycerone phosphate + NADH + H+ (R00842, EC 1.1.1.8). Catalysed by glycerol-3-phosphate dehydrogenase (NAD+): POX_b03388.
* sn-Glycerol 3-phosphate <=> Glycerone phosphate. sn-Glycerol 3-phosphate + FAD <=> Glycerone phosphate + FADH2 (R00848, EC 1.1.5.3). Catalysed by glycerol-3-phosphate dehydrogenase: POX_d05935.
* sn-Glycerol 3-phosphate <=> 1-Acyl-sn-glycerol 3-phosphate. sn-Glycerol 3-phosphate + Acyl-CoA <=> 1-Acyl-sn-glycerol 3-phosphate + CoA (R00851, EC 2.3.1.15). Catalysed by glycerol-3-phosphate O-acyltransferase / dihydroxyacetone phosphate acyltransferase: POX_a01492, POX_c03684.
* D-Ribulose 5-phosphate <=> D-Xylulose 5-phosphate (R01529, EC 5.1.3.1). Catalysed by ribulose-phosphate 3-epimerase: POX_h09876.
* 4-Hydroxy-3-polyprenylbenzoate <=> 3,4-Dihydroxy-5-polyprenylbenzoate. 4-Hydroxy-3-polyprenylbenzoate + 2 Reduced [2Fe-2S] ferredoxin + Oxygen + 2 H+ <=> 3,4-Dihydroxy-5-polyprenylbenzoate + 2 Oxidized [2Fe-2S] ferredoxin + H2O (R08770, EC 1.14.15.45). Catalysed by 4-hydroxy-3-polyprenylbenzoate 5-hydroxylase / 2-methoxy-6-polyprenylphenol 4-hydroxylase: POX_a01616.
* 3,4-Dihydroxy-5-polyprenylbenzoate <=> 3-Methoxy-4-hydroxy-5-polyprenylbenzoate. 3,4-Dihydroxy-5-polyprenylbenzoate + S-Adenosyl-L-methionine <=> 3-Methoxy-4-hydroxy-5-polyprenylbenzoate + S-Adenosyl-L-homocysteine (R08771, EC 2.1.1.114). Catalysed by polyprenyldihydroxybenzoate methyltransferase / 3-demethylubiquinol 3-O-methyltransferase: POX_f08096.
* 3-Methoxy-4-hydroxy-5-polyprenylbenzoate <=> 2-Polyprenyl-6-methoxyphenol. 3-Methoxy-4-hydroxy-5-polyprenylbenzoate <=> 2-Polyprenyl-6-methoxyphenol + CO2 (R08772, EC 4.1.1.130). Catalysed by 4-hydroxy-3-methoxy-5-polyprenylbenzoate decarboxylase: POX_g09046.
* 2-Polyprenyl-6-methoxyphenol <=> 2-Polyprenyl-6-methoxy-1,4-benzoquinone. 2-Polyprenyl-6-methoxyphenol + Oxygen <=> 2-Polyprenyl-6-methoxy-1,4-benzoquinone + H2O (R08773, EC 1.14.13.-). Catalysed by 4-hydroxy-3-polyprenylbenzoate 5-hydroxylase / 2-methoxy-6-polyprenylphenol 4-hydroxylase: POX_a01616.
* 2-Polyprenyl-6-methoxy-1,4-benzoquinone <=> 2-Polyprenyl-3-methyl-6-methoxy-1,4-benzoquinone. 2-Polyprenyl-6-methoxy-1,4-benzoquinone + S-Adenosyl-L-methionine <=> 2-Polyprenyl-3-methyl-6-methoxy-1,4-benzoquinone + S-Adenosyl-L-homocysteine (R08774). Catalysed by 2-methoxy-6-polyprenyl-1,4-benzoquinol methylase: POX_a01173.
* 2-Polyprenyl-3-methyl-5-hydroxy-6-methoxy-1,4-benzoquinone <=> Ubiquinone. 2-Polyprenyl-3-methyl-5-hydroxy-6-methoxy-1,4-benzoquinone + S-Adenosyl-L-methionine <=> Ubiquinone + S-Adenosyl-L-homocysteine (R08781, EC 2.1.1.64). Catalysed by polyprenyldihydroxybenzoate methyltransferase / 3-demethylubiquinol 3-O-methyltransferase: POX_f08096.
* 2-Polyprenyl-3-methyl-6-methoxy-1,4-benzoquinone <=> 2-Polyprenyl-3-methyl-5-hydroxy-6-methoxy-1,4-benzoquinone. 2-Polyprenyl-3-methyl-6-methoxy-1,4-benzoquinone + NADH + Oxygen <=> 2-Polyprenyl-3-methyl-5-hydroxy-6-methoxy-1,4-benzoquinone + NAD+ + H2O (R13408, EC 1.14.13.253). Catalysed by 3-demethoxyubiquinone 3-hydroxylase (NADH): POX_g08782.
* D-Fructose 6-phosphate <=> D-Fructose 1,6-bisphosphate. ATP + D-Fructose 6-phosphate <=> ADP + D-Fructose 1,6-bisphosphate (R00756, EC 2.7.1.11). Catalysed by 6-phosphofructokinase 1: POX_g09357.
* D-Fructose 1,6-bisphosphate <=> Glycerone phosphate + D-Glyceraldehyde 3-phosphate (R01068, EC 4.1.2.13). Catalysed by fructose-bisphosphate aldolase, class II: POX_b03125, POX_d05530.
* D-Glyceraldehyde 3-phosphate <=> Glycerone phosphate (R01015, EC 5.3.1.1). Catalysed by triosephosphate isomerase (TIM): POX_d05468, POX_e07101.
* D-Glyceraldehyde 3-phosphate <=> 3-Phospho-D-glyceroyl phosphate. D-Glyceraldehyde 3-phosphate + Orthophosphate + NAD+ <=> 3-Phospho-D-glyceroyl phosphate + NADH + H+ (R01061, EC 1.2.1.12). Catalysed by glyceraldehyde 3-phosphate dehydrogenase (phosphorylating): POX_a00047, POX_b03337.
* D-Glyceraldehyde 3-phosphate + D-Fructose 6-phosphate <=> D-Erythrose 4-phosphate + D-Xylulose 5-phosphate. D-Fructose 6-phosphate + D-Glyceraldehyde 3-phosphate <=> D-Erythrose 4-phosphate + D-Xylulose 5-phosphate (R01067, EC 2.2.1.1). Catalysed by transketolase: POX_c03665.
* D-Glyceraldehyde 3-phosphate + Sedoheptulose 7-phosphate <=> D-Xylulose 5-phosphate + D-Ribose 5-phosphate. Sedoheptulose 7-phosphate + D-Glyceraldehyde 3-phosphate <=> D-Ribose 5-phosphate + D-Xylulose 5-phosphate (R01641, EC 2.2.1.1). Catalysed by transketolase: POX_c03665.
* D-Ribose 5-phosphate <=> 5-Phospho-alpha-D-ribose 1-diphosphate. ATP + D-Ribose 5-phosphate <=> AMP + 5-Phospho-alpha-D-ribose 1-diphosphate (R01049, EC 2.7.6.1). Catalysed by ribose-phosphate pyrophosphokinase: POX_b02827, POX_d06060, POX_e06189.
* D-Ribose 5-phosphate <=> D-Ribulose 5-phosphate (R01056, EC 5.3.1.6). Catalysed by ribose 5-phosphate isomerase A: POX_d04893; ribose 5-phosphate isomerase B: POX_e07102.
* D-Glyceraldehyde 3-phosphate + Sedoheptulose 7-phosphate <=> D-Erythrose 4-phosphate + D-Fructose 6-phosphate. Sedoheptulose 7-phosphate + D-Glyceraldehyde 3-phosphate <=> D-Erythrose 4-phosphate + D-Fructose 6-phosphate (R08575, EC 2.2.1.2). Catalysed by transaldolase: POX_a00591.
* D-Fructose 6-phosphate <=> D-Fructose 1,6-bisphosphate. D-Fructose 1,6-bisphosphate + H2O <=> D-Fructose 6-phosphate + Orthophosphate (R00762, EC 3.1.3.11). Catalysed by fructose-1,6-bisphosphatase I: POX_a01485.
* L-2-Aminoadipate <=> 2-Oxoadipate. L-2-Aminoadipate + 2-Oxoglutarate <=> 2-Oxoadipate + L-Glutamate (R01939, EC 2.6.1.39). Catalysed by aromatic amino acid aminotransferase I / 2-aminoadipate transaminase: POX_a00237, POX_a01329.
* 2-Oxoadipate <=> Glutaryl-CoA. 2-Oxoadipate + CoA + NAD+ <=> Glutaryl-CoA + CO2 + NADH + H+ (R01933, EC 1.2.1.-). Catalysed by dihydrolipoyl dehydrogenase: POX_g08941; 2-oxoglutarate dehydrogenase E2 component (dihydrolipoamide succinyltransferase): POX_g09148.
* Glutaryl-CoA <=> Crotonoyl-CoA. Glutaryl-CoA + Electron-transferring flavoprotein <=> Crotonoyl-CoA + Reduced electron-transferring flavoprotein + CO2 (R02488, EC 1.3.8.6). Catalysed by glutaryl-CoA dehydrogenase: POX_g09065.
* L-2-Aminoadipate <=> L-2-Aminoadipate adenylate. L-2-Aminoadipate + ATP <=> L-2-Aminoadipate adenylate + Diphosphate (R03098, EC 1.2.1.95). Catalysed by L-2-aminoadipate reductase: POX_a01534.
* L-2-Aminoadipate adenylate <=> alpha-Aminoadipoyl-S-acyl enzyme. L-2-Aminoadipate adenylate + Holo-Lys2 <=> alpha-Aminoadipoyl-S-acyl enzyme + AMP (R04863, EC 1.2.1.95). Catalysed by L-2-aminoadipate reductase: POX_a01534.
* alpha-Aminoadipoyl-S-acyl enzyme <=> L-2-Aminoadipate 6-semialdehyde. alpha-Aminoadipoyl-S-acyl enzyme + NADPH + H+ <=> L-2-Aminoadipate 6-semialdehyde + Holo-Lys2 + NADP+ (R04390, EC 1.2.1.95). Catalysed by L-2-aminoadipate reductase: POX_a01534.
* N6-(L-1,3-Dicarboxypropyl)-L-lysine <=> L-Lysine. N6-(L-1,3-Dicarboxypropyl)-L-lysine + NAD+ + H2O <=> L-Lysine + 2-Oxoglutarate + NADH + H+ (R00715, EC 1.5.1.7). Catalysed by saccharopine dehydrogenase (NAD+, L-lysine forming): POX_b03123.
* L-2-Aminoadipate 6-semialdehyde <=> N6-(L-1,3-Dicarboxypropyl)-L-lysine. N6-(L-1,3-Dicarboxypropyl)-L-lysine + NADP+ + H2O <=> L-Glutamate + L-2-Aminoadipate 6-semialdehyde + NADPH + H+ (R02315, EC 1.5.1.10). Catalysed by saccharopine dehydrogenase (NADP+, L-glutamate forming): POX_a01490.
* Cephalosporin C <=> (7R)-7-(5-Carboxy-5-oxopentanoyl)aminocephalosporinate. Cephalosporin C + H2O + Oxygen <=> (7R)-7-(5-Carboxy-5-oxopentanoyl)aminocephalosporinate + Ammonia + Hydrogen peroxide (R07400, EC 1.4.3.3). Catalysed by D-amino-acid oxidase: POX_d05173, POX_d05210, POX_d06014, POX_e07171.
* Indole <=> L-Tryptophan. L-Serine + Indole <=> L-Tryptophan + H2O (R00674, EC 4.2.1.20). Catalysed by tryptophan synthase beta chain: POX_g09268.
* S-Adenosyl-L-methionine <=> S-Adenosylmethioninamine. S-Adenosyl-L-methionine + H+ <=> S-Adenosylmethioninamine + CO2 (R00178, EC 4.1.1.50). Catalysed by S-adenosylmethionine decarboxylase: POX_a00471.
* L-Arginine <=> Urea + L-Ornithine. L-Arginine + H2O <=> L-Ornithine + Urea (R00551, EC 3.5.3.1). Catalysed by arginase: POX_b03154.
* Prephenate <=> 3-(4-Hydroxyphenyl)pyruvate. Prephenate + NADP+ <=> 3-(4-Hydroxyphenyl)pyruvate + CO2 + NADPH + H+ (R01730, EC 1.3.1.13). Catalysed by prephenate dehydrogenase (NADP+): POX_f07938.
* Isocitrate <=> 2-Oxoglutarate. Isocitrate + NAD+ <=> 2-Oxoglutarate + CO2 + NADH + H+ (R00709, EC 1.1.1.41). Catalysed by isocitrate dehydrogenase (NAD+): POX_c03825, POX_e06516.
* Isocitrate <=> Oxalosuccinate. Isocitrate + NADP+ <=> Oxalosuccinate + NADPH + H+ (R01899, EC 1.1.1.42). Catalysed by isocitrate dehydrogenase: POX_g08743.
* Oxalosuccinate <=> 2-Oxoglutarate. Oxalosuccinate <=> 2-Oxoglutarate + CO2 (R00268, EC 1.1.1.42). Catalysed by isocitrate dehydrogenase: POX_g08743.
* (S)-Malate <=> Fumarate. (S)-Malate <=> Fumarate + H2O (R01082, EC 4.2.1.2). Catalysed by fumarate hydratase, class II: POX_f07532.
* D-Glucose 1-phosphate <=> ADP-glucose. ADP-glucose + H2O <=> AMP + D-Glucose 1-phosphate (R00951, EC 3.6.1.21). Catalysed by ADP-sugar diphosphatase: POX_a00385.
* D-Glucose 1-phosphate <=> alpha-D-Glucose 6-phosphate (R00959, EC 5.4.2.2). Catalysed by phosphoglucomutase: POX_b03109, POX_g08943.
* alpha-D-Glucose 6-phosphate <=> beta-D-Glucose 6-phosphate (R02739, EC 5.1.3.15, 5.3.1.9). Catalysed by glucose-6-phosphate 1-epimerase: POX_b02422; glucose-6-phosphate isomerase: POX_f07867.
* beta-D-Glucose 6-phosphate <=> D-Glucono-1,5-lactone 6-phosphate. beta-D-Glucose 6-phosphate + NADP+ <=> D-Glucono-1,5-lactone 6-phosphate + NADPH + H+ (R02736, EC 1.1.1.363, 1.1.1.49). Catalysed by glucose-6-phosphate 1-dehydrogenase: POX_g08718.
* D-Glucono-1,5-lactone 6-phosphate <=> 6-Phospho-D-gluconate. D-Glucono-1,5-lactone 6-phosphate + H2O <=> 6-Phospho-D-gluconate (R02035, EC 3.1.1.31). Catalysed by 6-phosphogluconolactonase: POX_e07063.
* 6-Phospho-D-gluconate <=> D-Ribulose 5-phosphate. 6-Phospho-D-gluconate + NADP+ <=> D-Ribulose 5-phosphate + CO2 + NADPH + H+ (R01528, EC 1.1.1.44). Catalysed by 6-phosphogluconate dehydrogenase: POX_a01111, POX_a01154.
* 6-Phospho-D-gluconate <=> D-Ribulose 5-phosphate. 6-Phospho-D-gluconate + NAD+ <=> D-Ribulose 5-phosphate + CO2 + NADH + H+ (R10221, EC 1.1.1.343). Catalysed by 6-phosphogluconate dehydrogenase: POX_a01111, POX_a01154.
* beta-D-Glucose 6-phosphate <=> D-Glucono-1,5-lactone 6-phosphate. beta-D-Glucose 6-phosphate + NAD+ <=> D-Glucono-1,5-lactone 6-phosphate + NADH + H+ (R10907, EC 1.1.1.363). Catalysed by glucose-6-phosphate 1-dehydrogenase: POX_g08718.
* alpha-D-Glucose 6-phosphate <=> beta-D-Fructose 6-phosphate (R02740, EC 5.3.1.9). Catalysed by glucose-6-phosphate isomerase: POX_f07867.
* alpha-D-Glucose 6-phosphate <=> D-Fructose 6-phosphate (R13199, EC 5.3.1.9). Catalysed by glucose-6-phosphate isomerase: POX_f07867.
* D-Glucose 1-phosphate <=> D-Glucose 6-phosphate (R08639, EC 5.4.2.2). Catalysed by phosphoglucomutase: POX_b03109, POX_g08943.
* D-Glucose 6-phosphate <=> D-Glucose. ATP + D-Glucose <=> ADP + D-Glucose 6-phosphate (R00299, EC 2.7.1.1). Catalysed by hexokinase: POX_a00851, POX_c04316, POX_f07507, POX_f07661, POX_f07727.
* D-Glucono-1,5-lactone <=> D-Gluconic acid. D-Glucono-1,5-lactone + H2O <=> D-Gluconic acid (R01519, EC 3.1.1.17). Catalysed by gluconolactonase: POX_a01002, POX_g08876.
* D-Gluconic acid <=> 6-Phospho-D-gluconate. ATP + D-Gluconic acid <=> ADP + 6-Phospho-D-gluconate (R01737, EC 2.7.1.12). Catalysed by gluconokinase: POX_a01429.
* D-Glucose 6-phosphate <=> D-Fructose 6-phosphate (R00771, EC 5.3.1.9). Catalysed by glucose-6-phosphate isomerase: POX_f07867.
* D-Glucose 6-phosphate <=> 1D-myo-Inositol 3-phosphate (R07324, EC 5.5.1.4). Catalysed by myo-inositol-1-phosphate synthase: POX_e07091.
* 1D-myo-Inositol 3-phosphate <=> myo-Inositol. 1D-myo-Inositol 3-phosphate + H2O <=> myo-Inositol + Orthophosphate (R01187, EC 3.1.3.25). Catalysed by myo-inositol-1(or 4)-monophosphatase: POX_d05554, POX_g09182.
* Starch <=> D-Glucose 1-phosphate. Starch + Orthophosphate <=> Amylose + D-Glucose 1-phosphate (R02111, EC 2.4.1.1). Catalysed by glycogen phosphorylase: POX_c03592; glycogen debranching enzyme: POX_b03390.
* Starch <=> Maltose + Dextrin. Starch <=> Dextrin + Maltose (R02112, EC 3.2.1.1). Catalysed by alpha-amylase: POX_b03245, POX_c04732.
* Maltodextrin <=> Maltose. Maltodextrin + H2O <=> Maltose (R11262, EC 3.2.1.1). Catalysed by alpha-amylase: POX_b03245, POX_c04732.
* alpha,alpha-Trehalose <=> D-Glucose. alpha,alpha-Trehalose + H2O <=> 2 D-Glucose (R00010, EC 3.2.1.28). Catalysed by alpha,alpha-trehalase: POX_a01681; alpha,alpha-trehalase: POX_g09238.
* L-Homoserine <=> O-Succinyl-L-homoserine. Succinyl-CoA + L-Homoserine <=> CoA + O-Succinyl-L-homoserine (R01777, EC 2.3.1.46). Catalysed by homoserine O-acetyltransferase/O-succinyltransferase: POX_a00267.
* O-Succinyl-L-homoserine <=> Succinate + L-Cystathionine. O-Succinyl-L-homoserine + L-Cysteine <=> L-Cystathionine + Succinate (R03260, EC 2.5.1.48). Catalysed by cystathionine gamma-synthase: POX_f08212, POX_g09137.
* Succinate <=> Succinyl-CoA. GTP + Succinate + CoA <=> GDP + Orthophosphate + Succinyl-CoA (R00432, EC 6.2.1.4). Catalysed by succinyl-CoA synthetase alpha subunit: POX_a00709, POX_c04101; succinyl-CoA synthetase beta subunit: POX_b02189, POX_c04677.
* Succinate <=> Succinyl-CoA. ITP + Succinate + CoA <=> IDP + Orthophosphate + Succinyl-CoA (R00727, EC 6.2.1.4). Catalysed by succinyl-CoA synthetase alpha subunit: POX_a00709, POX_c04101; succinyl-CoA synthetase beta subunit: POX_b02189, POX_c04677.
* Succinate <=> Fumarate. Quinone + Succinate <=> Hydroquinone + Fumarate (R02164, EC 1.3.5.1). Catalysed by succinate dehydrogenase (ubiquinone) flavoprotein subunit: POX_g08987; succinate dehydrogenase (ubiquinone) iron-sulfur subunit: POX_d05533; succinate dehydrogenase (ubiquinone) cytochrome b560 subunit: POX_a00169, POX_a00796; succinate dehydrogenase (ubiquinone) membrane anchor subunit: POX_c03921.
* L-Threonine <=> Glycine. L-Threonine <=> Glycine + Acetaldehyde (R00751, EC 4.1.2.48). Catalysed by threonine aldolase: POX_a01531, POX_h09691.
* L-Threonine <=> 2-Oxobutanoate. L-Threonine <=> 2-Oxobutanoate + Ammonia (R00996, EC 4.3.1.19). Catalysed by threonine dehydratase: POX_b02341, POX_g08554; L-serine/L-threonine ammonia-lyase: POX_b02308.
* 13-Desoxypaxilline <=> Paxilline. 13-Desoxypaxilline + NADPH + H+ + Oxygen <=> Paxilline + NADP+ + H2O (R10359, EC 1.14.13.-). Catalysed by cytochrome P450 monooxygenase: POX_c04253.
* 13-Desoxypaxilline <=> Paspalicine. 13-Desoxypaxilline + NADPH + Oxygen + H+ <=> Paspalicine + NADP+ + 2 H2O (R10361). Catalysed by cytochrome P450 monooxygenase: POX_c04253.
* Paspalicine <=> Paspalinine. Paspalicine + Oxygen + NADPH + H+ <=> Paspalinine + NADP+ + H2O (R10362, EC 1.14.13.-). Catalysed by cytochrome P450 monooxygenase: POX_c04253.
* Fe-coproporphyrin III <=> Coproporphyrin III. Fe-coproporphyrin III + 2 H+ <=> Coproporphyrin III + Fe2+ (R11329, EC 4.99.1.9). Catalysed by protoporphyrin/coproporphyrin ferrochelatase: POX_a00347.
* Aminofructose 6-phosphate <=> Iminoerythrose 4-phosphate. Aminofructose 6-phosphate + D-Ribose 5-phosphate <=> Iminoerythrose 4-phosphate + Sedoheptulose 7-phosphate (R06590, EC 2.2.1.1). Catalysed by transketolase: POX_c03665.
* Cadaverine <=> 5-Aminopentanal. Cadaverine + H2O + Oxygen <=> 5-Aminopentanal + Ammonia + Hydrogen peroxide (R06740, EC 1.4.3.21). Catalysed by primary-amine oxidase: POX_a00301, POX_c04084, POX_f08031, POX_f08379, POX_g08539.
* AMP <=> ADP. ADP + H2O <=> AMP + Orthophosphate (R00122, EC 3.6.1.5). Catalysed by Golgi apyrase: POX_d05202.
* AMP <=> ADP. ATP + AMP <=> 2 ADP (R00127, EC 2.7.4.3). Catalysed by adenylate kinase: POX_e06390; adenylate kinase: POX_e06341.
* AMP <=> IMP. AMP + H2O <=> IMP + Ammonia (R00181, EC 3.5.4.6). Catalysed by AMP deaminase: POX_d05917.
* IMP <=> 1-(5'-Phosphoribosyl)-5-formamido-4-imidazolecarboxamide. IMP + H2O <=> 1-(5'-Phosphoribosyl)-5-formamido-4-imidazolecarboxamide (R01127, EC 3.5.4.10). Catalysed by phosphoribosylaminoimidazolecarboxamide formyltransferase / IMP cyclohydrolase: POX_f07835.
* IMP <=> Xanthosine 5'-phosphate. IMP + NAD+ + H2O <=> Xanthosine 5'-phosphate + NADH + H+ (R01130, EC 1.1.1.205). Catalysed by IMP dehydrogenase: POX_b02625.
* Xanthosine <=> Xanthine. Xanthosine + Orthophosphate <=> Xanthine + alpha-D-Ribose 1-phosphate (R02297, EC 2.4.2.1). Catalysed by purine-nucleoside phosphorylase: POX_c04460.
* AMP <=> ADP. Nucleoside triphosphate + AMP <=> NDP + ADP (R00333, EC 2.7.4.10). Catalysed by nucleoside-triphosphate--adenylate kinase: POX_e07027.
* L-Asparagine <=> L-Aspartate. L-Asparagine + H2O <=> L-Aspartate + Ammonia (R00485, EC 3.5.1.1). Catalysed by L-asparaginase: POX_a01060.
* Sulfate <=> Adenylyl sulfate. ATP + Sulfate <=> Diphosphate + Adenylyl sulfate (R00529, EC 2.7.7.4). Catalysed by sulfate adenylyltransferase: POX_g09058.
* L-Asparagine <=> L-Aspartate. ATP + L-Aspartate + L-Glutamine + H2O <=> AMP + Diphosphate + L-Asparagine + L-Glutamate (R00578, EC 6.3.5.4). Catalysed by asparagine synthase (glutamine-hydrolysing): POX_h09491.
* N-Acetylornithine <=> L-Ornithine. N-Acetylornithine + H2O <=> Acetate + L-Ornithine (R00669, EC 3.5.1.16). Catalysed by acetylornithine deacetylase: POX_e06586.
* (S)-Lactate <=> Pyruvate. (S)-Lactate + NAD+ <=> Pyruvate + NADH + H+ (R00703, EC 1.1.1.27). Catalysed by L-lactate dehydrogenase: POX_c04641, POX_g09158.
* Ethanol <=> Acetaldehyde. Ethanol + NADP+ <=> Acetaldehyde + NADPH + H+ (R00746, EC 1.1.1.2). Catalysed by alcohol dehydrogenase (NADP+): POX_a01664, POX_b02064, POX_b02784, POX_c04734, POX_d05723, POX_d05864, POX_g08906.
* Ethanol <=> Acetaldehyde. Ethanol + NAD+ <=> Acetaldehyde + NADH + H+ (R00754, EC 1.1.1.1). Catalysed by S-(hydroxymethyl)glutathione dehydrogenase / alcohol dehydrogenase: POX_e07090; alcohol dehydrogenase, propanol-preferring: POX_a00692, POX_b01971, POX_c04274.
* 5-Phosphoribosylamine <=> 5-Phospho-alpha-D-ribose 1-diphosphate. 5-Phosphoribosylamine + Diphosphate + L-Glutamate <=> L-Glutamine + 5-Phospho-alpha-D-ribose 1-diphosphate + H2O (R01072, EC 2.4.2.14). Catalysed by amidophosphoribosyltransferase: POX_f07641.
* L-Leucine <=> 4-Methyl-2-oxopentanoate. L-Leucine + 2-Oxoglutarate <=> 4-Methyl-2-oxopentanoate + L-Glutamate (R01090, EC 2.6.1.42). Catalysed by branched-chain amino acid aminotransferase: POX_a00927, POX_b03459, POX_c04748, POX_f07935, POX_f08129.
* Butanoyl-CoA <=> Crotonoyl-CoA. Butanoyl-CoA + FAD <=> FADH2 + Crotonoyl-CoA (R01175, EC 1.3.3.6, 1.3.8.7). Catalysed by acyl-CoA oxidase: POX_b02841, POX_e06199; acyl-CoA dehydrogenase: POX_a00647, POX_c04741; short-chain 2-methylacyl-CoA dehydrogenase: POX_c03979.
* alpha-D-Glucose <=> beta-D-Glucose (R01602, EC 5.1.3.3). Catalysed by aldose 1-epimerase: POX_b02842, POX_g09095.
* beta-D-Glucose <=> beta-D-Glucose 6-phosphate. ATP + beta-D-Glucose <=> ADP + beta-D-Glucose 6-phosphate (R01600, EC 2.7.1.1). Catalysed by hexokinase: POX_a00851, POX_c04316, POX_f07507, POX_f07661, POX_f07727.
* Apo-[acyl-carrier protein] <=> Acyl-carrier protein. CoA + Apo-[acyl-carrier protein] <=> Adenosine 3',5'-bisphosphate + Acyl-carrier protein (R01625, EC 2.7.8.7). Catalysed by holo-[acyl-carrier protein] synthase: POX_b02253.
* alpha-D-Glucose <=> alpha-D-Glucose 6-phosphate. ATP + alpha-D-Glucose <=> ADP + alpha-D-Glucose 6-phosphate (R01786, EC 2.7.1.1). Catalysed by hexokinase: POX_a00851, POX_c04316, POX_f07507, POX_f07661, POX_f07727.
* Homoisocitrate <=> 2-Oxoadipate. Homoisocitrate + NAD+ <=> 2-Oxoadipate + CO2 + NADH + H+ (R01934, EC 1.1.1.87). Catalysed by homoisocitrate dehydrogenase: POX_b02757.
* 2-Hexaprenyl-3-methyl-5-hydroxy-6-methoxy-1,4-benzoquinone <=> Ubiquinone-6. 2-Hexaprenyl-3-methyl-5-hydroxy-6-methoxy-1,4-benzoquinone + S-Adenosyl-L-methionine <=> Ubiquinone-6 + S-Adenosyl-L-homocysteine (R02175, EC 2.1.1.64). Catalysed by polyprenyldihydroxybenzoate methyltransferase / 3-demethylubiquinol 3-O-methyltransferase: POX_f08096.
* N-Acetylornithine <=> N-Acetyl-L-glutamate 5-semialdehyde. N-Acetylornithine + 2-Oxoglutarate <=> N-Acetyl-L-glutamate 5-semialdehyde + L-Glutamate (R02283, EC 2.6.1.11). Catalysed by acetylornithine aminotransferase: POX_e07266.
* Prunasin <=> Mandelonitrile. Prunasin + H2O <=> Mandelonitrile + D-Glucose (R02558, EC 3.2.1.21). Catalysed by beta-glucosidase: POX_a00455, POX_b03072, POX_c04019; beta-glucosidase: POX_a00284, POX_a00961, POX_e06434, POX_e06772, POX_f07624, POX_f08346, POX_g08536, POX_g09069.
* Prunasin <=> Amygdalin. Prunasin + D-Glucose <=> Amygdalin + H2O (R02985, EC 3.2.1.21). Catalysed by beta-glucosidase: POX_a00455, POX_b03072, POX_c04019; beta-glucosidase: POX_a00284, POX_a00961, POX_e06434, POX_e06772, POX_f07624, POX_f08346, POX_g08536, POX_g09069.
* (S)-3-Hydroxybutanoyl-CoA <=> Crotonoyl-CoA. (S)-3-Hydroxybutanoyl-CoA <=> Crotonoyl-CoA + H2O (R03026, EC 4.2.1.17). Catalysed by enoyl-CoA hydratase: POX_f08037.
* (S)-2-Methylbutanoyl-CoA <=> 2-Methylbut-2-enoyl-CoA. (S)-2-Methylbutanoyl-CoA + Acceptor <=> 2-Methylbut-2-enoyl-CoA + Reduced acceptor (R03172, EC 1.3.8.5, 1.3.8.7). Catalysed by acyl-CoA dehydrogenase: POX_a00647, POX_c04741; short-chain 2-methylacyl-CoA dehydrogenase: POX_c03979.
* Links (S)-2-Methylbutanoyl-CoA and CoA. (S)-2-Methylbutanoyl-CoA + Enzyme N6-(dihydrolipoyl)lysine <=> CoA + [Dihydrolipoyllysine-residue (2-methylpropanoyl)transferase] S-(2-methylbutanoyl)dihydrolipoyllysine (R03174, EC 2.3.1.168). Catalysed by 2-oxoisovalerate dehydrogenase E2 component (dihydrolipoyl transacylase): POX_a01428.
* Lathosterol <=> 5alpha-Cholest-8-en-3beta-ol (R03353, EC 5.3.3.5). Catalysed by cholestenol Delta-isomerase: POX_c03868.
* 5-Phosphoribosylamine <=> 5'-Phosphoribosylglycinamide. ATP + 5-Phosphoribosylamine + Glycine <=> ADP + Orthophosphate + 5'-Phosphoribosylglycinamide (R04144, EC 6.3.4.13). Catalysed by phosphoribosylamine--glycine ligase / phosphoribosylformylglycinamidine cyclo-ligase: POX_c04657.
* 5'-Phosphoribosylglycinamide <=> 5'-Phosphoribosyl-N-formylglycinamide. 10-Formyltetrahydrofolate + 5'-Phosphoribosylglycinamide <=> Tetrahydrofolate + 5'-Phosphoribosyl-N-formylglycinamide (R04325, EC 2.1.2.2). Catalysed by phosphoribosylglycinamide formyltransferase: POX_f07990.
* 5'-Phosphoribosyl-N-formylglycinamide <=> 2-(Formamido)-N1-(5'-phosphoribosyl)acetamidine. ATP + 5'-Phosphoribosyl-N-formylglycinamide + L-Glutamine + H2O <=> ADP + Orthophosphate + 2-(Formamido)-N1-(5'-phosphoribosyl)acetamidine + L-Glutamate (R04463, EC 6.3.5.3). Catalysed by phosphoribosylformylglycinamidine synthase: POX_a00117.
* 2-(Formamido)-N1-(5'-phosphoribosyl)acetamidine <=> Aminoimidazole ribotide. ATP + 2-(Formamido)-N1-(5'-phosphoribosyl)acetamidine <=> ADP + Orthophosphate + Aminoimidazole ribotide (R04208, EC 6.3.3.1). Catalysed by phosphoribosylamine--glycine ligase / phosphoribosylformylglycinamidine cyclo-ligase: POX_c04657.
* 1-(5-Phospho-D-ribosyl)-5-amino-4-imidazolecarboxylate <=> Aminoimidazole ribotide. 1-(5-Phospho-D-ribosyl)-5-amino-4-imidazolecarboxylate <=> Aminoimidazole ribotide + CO2 (R04209, EC 4.1.1.21). Catalysed by phosphoribosylaminoimidazole carboxylase: POX_a01367.
* 1-(5-Phospho-D-ribosyl)-5-amino-4-imidazolecarboxylate <=> 1-(5'-Phosphoribosyl)-5-amino-4-(N-succinocarboxamide)-imidazole. ATP + 1-(5-Phospho-D-ribosyl)-5-amino-4-imidazolecarboxylate + L-Aspartate <=> ADP + Orthophosphate + 1-(5'-Phosphoribosyl)-5-amino-4-(N-succinocarboxamide)-imidazole (R04591, EC 6.3.2.6). Catalysed by phosphoribosylaminoimidazole-succinocarboxamide synthase: POX_g09027.
* 1-(5'-Phosphoribosyl)-5-amino-4-imidazolecarboxamide <=> 1-(5'-Phosphoribosyl)-5-formamido-4-imidazolecarboxamide. 10-Formyltetrahydrofolate + 1-(5'-Phosphoribosyl)-5-amino-4-imidazolecarboxamide <=> Tetrahydrofolate + 1-(5'-Phosphoribosyl)-5-formamido-4-imidazolecarboxamide (R04560, EC 2.1.2.3). Catalysed by phosphoribosylaminoimidazolecarboxamide formyltransferase / IMP cyclohydrolase: POX_f07835.
* (2S,3S)-3-Hydroxy-2-methylbutanoyl-CoA <=> 2-Methylbut-2-enoyl-CoA. (2S,3S)-3-Hydroxy-2-methylbutanoyl-CoA <=> 2-Methylbut-2-enoyl-CoA + H2O (R04204, EC 4.2.1.17). Catalysed by enoyl-CoA hydratase: POX_f08037.
* Homoisocitrate <=> (Z)-But-1-ene-1,2,4-tricarboxylate. Homoisocitrate <=> (Z)-But-1-ene-1,2,4-tricarboxylate + H2O (R04371, EC 4.2.1.36). Catalysed by homoaconitate hydratase: POX_c04492.
* Lathosterol <=> 7-Dehydrocholesterol. Lathosterol + 2 Ferrocytochrome b5 + Oxygen + 2 H+ <=> 7-Dehydrocholesterol + 2 Ferricytochrome b5 + 2 H2O (R07215, EC 1.14.19.20). Catalysed by Delta7-sterol 5-desaturase: POX_c04465.
* 1,7-Dimethylxanthine <=> 1,7-Dimethyluric acid. 1,7-Dimethylxanthine + Oxygen + H2O <=> 1,7-Dimethyluric acid + Hydrogen peroxide (R07977, EC 1.17.3.2). Catalysed by xanthine dehydrogenase/oxidase: POX_a01537.
* Very-long-chain (3R)-3-hydroxyacyl-CoA <=> Very-long-chain 3-oxoacyl-CoA. Very-long-chain (3R)-3-hydroxyacyl-CoA + NADP+ <=> Very-long-chain 3-oxoacyl-CoA + NADPH + H+ (R10826, EC 1.1.1.330). Catalysed by 17beta-estradiol 17-dehydrogenase / very-long-chain 3-oxoacyl-CoA reductase: POX_e07173.
* Very-long-chain (3R)-3-hydroxyacyl-CoA <=> Very-long-chain trans-2,3-dehydroacyl-CoA. Very-long-chain (3R)-3-hydroxyacyl-CoA <=> Very-long-chain trans-2,3-dehydroacyl-CoA + H2O (R10827, EC 4.2.1.134). Catalysed by very-long-chain (3R)-3-hydroxyacyl-CoA dehydratase: POX_f08081.
* Very-long-chain trans-2,3-dehydroacyl-CoA <=> Very-long-chain acyl-CoA. Very-long-chain acyl-CoA + NADP+ <=> Very-long-chain trans-2,3-dehydroacyl-CoA + NADPH + H+ (R10828, EC 1.3.1.93). Catalysed by very-long-chain enoyl-CoA reductase: POX_d06055.
* UDP-glucose <=> D-Glucose 1-phosphate. UTP + D-Glucose 1-phosphate <=> Diphosphate + UDP-glucose (R00289, EC 2.7.7.9). Catalysed by UTP--glucose-1-phosphate uridylyltransferase: POX_b02038.
* UDP-glucose <=> Amylose. UDP-glucose + Amylose <=> UDP + Amylose (R00292, EC 2.4.1.11). Catalysed by glycogen synthase: POX_a00097; glycogenin: POX_e06797.
* D-Fructose <=> D-Fructose 6-phosphate. ATP + D-Fructose <=> ADP + D-Fructose 6-phosphate (R00760, EC 2.7.1.1). Catalysed by hexokinase: POX_a00851, POX_c04316, POX_f07507, POX_f07661, POX_f07727.
* Sucrose <=> D-Fructose. Sucrose + H2O <=> D-Fructose + D-Glucose (R00801, EC 3.2.1.20, 3.2.1.26). Catalysed by alpha-glucosidase: POX_b03468, POX_c03853, POX_f08098, POX_g08885; beta-fructofuranosidase: POX_c04487, POX_h09501.
* UDP-glucose <=> alpha,alpha'-Trehalose 6-phosphate. UDP-glucose + alpha-D-Glucose 6-phosphate <=> UDP + alpha,alpha'-Trehalose 6-phosphate (R02737, EC 2.4.1.15). Catalysed by trehalose 6-phosphate synthase: POX_a01789, POX_g09230; trehalose 6-phosphate synthase/phosphatase: POX_g09119.
* alpha,alpha'-Trehalose 6-phosphate <=> alpha,alpha-Trehalose. alpha,alpha'-Trehalose 6-phosphate + H2O <=> alpha,alpha-Trehalose + Orthophosphate (R02778, EC 3.1.3.12). Catalysed by trehalose 6-phosphate synthase/phosphatase: POX_g09119.
* (S)-3-Methyl-2-oxopentanoic acid + Enzyme N6-(lipoyl)lysine <=> [Dihydrolipoyllysine-residue (2-methylpropanoyl)transferase] S-(2-methylbutanoyl)dihydrolipoyllysine + CO2 (R04225, EC 1.2.4.4). Catalysed by 2-oxoisovalerate dehydrogenase E1 component subunit alpha: POX_a01165; 2-oxoisovalerate dehydrogenase E1 component subunit beta: POX_a00933.
* Prephytoene diphosphate <=> all-trans-Phytoene + Diphosphate (R07270, EC 2.5.1.32). Catalysed by 15-cis-phytoene synthase / lycopene beta-cyclase: POX_a01894.
* Episterol + 2 Ferrocytochrome b5 + Oxygen + 2 H+ <=> 5,7,24(28)-Ergostatrienol + 2 Ferricytochrome b5 + 2 H2O (R07505). Catalysed by Delta7-sterol 5-desaturase: POX_c04465.
* Enzyme N6-(dihydrolipoyl)lysine + NAD+ <=> Enzyme N6-(lipoyl)lysine + NADH + H+ (R07618, EC 1.8.1.4). Catalysed by dihydrolipoyl dehydrogenase: POX_g08941.

[Other genes on the map]
* POX_b03020: Pyruvate decarboxylase [K01568; EC 4.1.1.1]
* POX_b03059: Pyruvate decarboxylase [K01568; EC 4.1.1.1]
* POX_f08179: L-ornithine N(5)-monooxygenase [K10531; EC 1.14.13.195, 1.14.13.196]
* POX_a01292: L-cysteine desulfhydrase-like protein lolT1 [K20247; EC 4.4.1.36]
* POX_c04234: Hercynylcysteine sulfoxide lyase [K20247; EC 4.4.1.36]

The pathway described above: Biosynthesis of secondary metabolites - Penicillium oxalicum
KEGG pathway pou01110

[Modules complete in this genome]
* Valine/isoleucine biosynthesis, pyruvate => valine / 2-oxobutanoate => isoleucine (M00019)
* Shikimate pathway, phosphoenolpyruvate + erythrose-4P => chorismate (M00022)
* Tryptophan biosynthesis, chorismate => tryptophan (M00023)
* Phenylalanine biosynthesis, chorismate => phenylpyruvate => phenylalanine (M00024)
* C10-C20 isoprenoid biosynthesis, non-plant eukaryotes (M00367)
* Histidine biosynthesis, PRPP => histidine (M00026)
* Glyoxylate cycle (M00012)
* Ergocalciferol biosynthesis, FPP => ergosterol/ergocalciferol (M00102)
* Threonine biosynthesis, aspartate => homoserine => threonine (M00018)
* C5 isoprenoid biosynthesis, mevalonate pathway (M00095)
* Lycopene biosynthesis, geranylgeranyl-PP => lycopene (M00097)
* Leucine biosynthesis, 2-oxoisovalerate => 2-oxoisocaproate (M00432)
* Heme biosynthesis, animals and fungi, glycine => heme (M00868)
* Ergothioneine biosynthesis, fungi, histidine => ergothioneine (M01061)
* Ferricrocin biosynthesis, ornithine => ferricrocin (M01070)
* Fusarinine C biosynthesis, ornithine => fusarinine C (M01071)

[Related pathways]
* Glycolysis / Gluconeogenesis; Citrate cycle (TCA cycle); Pentose phosphate pathway; Ascorbate and aldarate metabolism; Steroid biosynthesis; Ubiquinone and other terpenoid-quinone biosynthesis; Arginine biosynthesis; Purine metabolism; Caffeine metabolism; Alanine, aspartate and glutamate metabolism; Aflatoxin biosynthesis; Glycine, serine and threonine metabolism; Monobactam biosynthesis; Cysteine and methionine metabolism; Valine, leucine and isoleucine degradation; Valine, leucine and isoleucine biosynthesis; Lysine biosynthesis; Carbapenem biosynthesis; Histidine metabolism; Tryptophan metabolism; Phenylalanine, tyrosine and tryptophan biosynthesis; Indole diterpene alkaloid biosynthesis; Staurosporine biosynthesis; Phosphonate and phosphinate metabolism; Cyanoamino acid metabolism; Starch and sucrose metabolism; Glycerophospholipid metabolism; alpha-Linolenic acid metabolism; Glyoxylate and dicarboxylate metabolism; Butanoate metabolism; Riboflavin metabolism; Pantothenate and CoA biosynthesis; Porphyrin metabolism; Terpenoid backbone biosynthesis; Diterpenoid biosynthesis; Carotenoid biosynthesis; Sesquiterpenoid and triterpenoid biosynthesis; Biosynthesis of various plant secondary metabolites; Biosynthesis of siderophore group nonribosomal peptides
